# De Novo Triacylglycerol Biosynthesis TG(18:4(6Z,9Z,12Z,15Z)/20:4(8Z,11Z,14Z,17Z)/22:4(7Z,10Z,13Z,16Z)) (SMP0067373, PW068383)

Organism: Mus musculus
Category: Metabolite Pathway / Metabolic

## Summary
A triglyceride (TG, triacylglycerol, TAG, or triacylglyceride) is an ester derived from glycerol and three fatty acids. Triglycerides are the main constituents of body fat in humans and other animals, as well as vegetable fat. They are also present in the blood to enable the bidirectional transference of adipose fat and blood glucose from the liver, and are a major component of human skin oils (Wikipedia). De novo biosynthesis of triglycerides is also known as the phosphatidic acid pathway, and it is mainly associated with the liver and adipose tissue. All membrane-localized enzymes are coloured dark green in the image. First, dihydroxyacetone phosphate (or glycerone phosphate) from glycolysis is used by the cytosolic enzyme glycerol-3-phosphate dehydrogenase [NAD(+)] to synthesize sn-glycerol 3-phosphate. Second, the mitochondrial outer membrane enzyme glycerol-3-phosphate acyltransferase esterifies an acyl-group to the sn-1 position of sn-glycerol 3-phosphate to form 1-acyl-sn-glycerol 3-phosphate (lysophosphatidic acid or LPA). The next three steps are localized to the endoplasmic reticulum membrane. The enzyme 1-acyl-sn-glycerol-3-phosphate acyltransferase converts LPA into phosphatidic acid (1,2-diacyl-sn-glycerol 3-phosphate) by esterifying an acyl-group to the sn-2 position of the glycerol backbone. Next, magnesium-dependent phosphatidate phosphatase catalyzes the conversion of phosphatidic acid into diacylglycerol. Last, the enzyme diacylglycerol O-acyltransferase synthesizes triacylglycerol from diacylglycerol and a fatty acyl-CoA.

## Reactions and transport
1. NADH + Dihydroxyacetone phosphate + Hydrogen Ion => NAD + Glycerol 3-phosphate; enzyme: Glycerol-3-phosphate dehydrogenase [NAD(+)], cytoplasmic (Gpd1)
2. Glycerol 3-phosphate + Stearidonoyl-CoA => Coenzyme A + LPA(18:4(6Z,9Z,12Z,15Z)/0:0); enzyme: Glycerol-3-phosphate acyltransferase 1, mitochondrial (Gpam)
3. Transport: LPA(18:4(6Z,9Z,12Z,15Z)/0:0) [Mitochondrial Outer Membrane] => LPA(18:4(6Z,9Z,12Z,15Z)/0:0) [Endoplasmic Reticulum Membrane]
4. LPA(18:4(6Z,9Z,12Z,15Z)/0:0) + Eicosatetraenoyl-CoA => Coenzyme A + PA(18:4(6Z,9Z,12Z,15Z)/20:4(8Z,11Z,14Z,17Z)); enzyme: 1-acyl-sn-glycerol-3-phosphate acyltransferase beta (Agpat2)
5. PA(18:4(6Z,9Z,12Z,15Z)/20:4(8Z,11Z,14Z,17Z)) + Water => DG(18:4(6Z,9Z,12Z,15Z)/20:4(8Z,11Z,14Z,17Z)/0:0) + Phosphate; enzyme: Phosphatidate phosphatase LPIN1 (Lpin1)
6. DG(18:4(6Z,9Z,12Z,15Z)/20:4(8Z,11Z,14Z,17Z)/0:0) + Adrenoyl-CoA => Coenzyme A + TG(18:4(6Z,9Z,12Z,15Z)/20:4(8Z,11Z,14Z,17Z)/22:4(7Z,10Z,13Z,16Z)); enzyme: Diacylglycerol O-acyltransferase 1 (Dgat1)

## Linked pathways
Glycolysis via Dihydroxyacetone phosphate

## Proteins
Diacylglycerol O-acyltransferase 1 (Dgat1, Q9Z2A7); Glycerol-3-phosphate acyltransferase 1, mitochondrial (Gpam, Q61586); Phosphatidate phosphatase LPIN1 (Lpin1, Q91ZP3); 1-acyl-sn-glycerol-3-phosphate acyltransferase beta (Agpat2, Q8K3K7); Glycerol-3-phosphate dehydrogenase [NAD(+)], cytoplasmic (Gpd1, P13707)

## Metabolites
Adrenoyl-CoA; Coenzyme A; DG(18:4(6Z,9Z,12Z,15Z)/20:4(8Z,11Z,14Z,17Z)/0:0); Dihydroxyacetone phosphate; Eicosatetraenoyl-CoA; Glycerol 3-phosphate; Hydrogen Ion; LPA(18:4(6Z,9Z,12Z,15Z)/0:0); NAD; NADH; PA(18:4(6Z,9Z,12Z,15Z)/20:4(8Z,11Z,14Z,17Z)); Phosphate; Stearidonoyl-CoA; TG(18:4(6Z,9Z,12Z,15Z)/20:4(8Z,11Z,14Z,17Z)/22:4(7Z,10Z,13Z,16Z)); Water

## References
PMID 8944226, PMID 3027100, PMID 3755721, PMID 3015943, PMID 11792863, PMID 11138012, PMID 16141072